One subsystem of phaeogem Phytophthora infestans, a genome-scale metabolic model of Phytophthora infestans: 8 reactions and 20 genes.

1. L-Arginine amidinohydrolase
   H2O + L-arginine ⇌ urea + L-ornithine  (cytosol)
   Genes: (PITG_22069T0 and PITG_04851T0) or (PITG_04857T0)

2. Carbamoyl-phosphate:L-ornithine carbamoyltransferase
   L-ornithine + carbamoyl phosphate ⇌ H+ + L-citrulline + phosphate  (cytosol)
   Genes: (predicted_SPRG_03863T0_vs_supercont1.26) or (predicted_Ecto_sp1_M_contig565_13438_1_vs_supercont1.26) or (predicted_F_mitchelliae_contig1076_622_1_vs_supercont1.26) or (predicted_Ecto_sp2_M_contig61_12902_1_vs_supercont1.26) or (predicted_S_rigidula_F_contig14204_1_2_vs_supercont1.26) or (predicted_S_fusiforme_g1101_t1_vs_supercont1.26) or (predicted_FRACYDRAFT_268473_vs_supercont1.26) or (predicted_PYU1_T011673_vs_supercont1.26)

3. Ornithine--oxo-glutarate aminotransferase
   L-ornithine + 2-oxoglutarate ⇌ L-glutamate + L-glutamate-5-semialdehyde  (cytosol)
   Genes: (PITG_12053T0) or (PITG_09271T0)

4. ATP:L-glutamate 5-phosphotransferase
   L-glutamate + ATP → γ-L-glutamyl 5-phosphate + ADP  (cytosol)
   Genes: (PITG_05832T0 and PITG_12161T0 and PITG_22313T0 and PITG_02973T0) or (PITG_05832T0 and PITG_22313T0 and PITG_02973T0) or (PITG_11935T0) or (PITG_02973T0 and PITG_05832T0 and PITG_12161T0 and PITG_22313T0 and PITG_11935T0) or (PITG_12161T0)

5. L-Glutamate-5-semialdehyde:NADP+ 5-oxidoreductase (phosphorylationg)
   γ-L-glutamyl 5-phosphate + NADPH + H+ → L-glutamate-5-semialdehyde + phosphate + NADP+  (cytosol)
   Genes: (PITG_05832T0 and PITG_12161T0 and PITG_22313T0 and PITG_02973T0) or (PITG_05832T0 and PITG_22313T0 and PITG_02973T0) or (PITG_11935T0) or (PITG_02973T0 and PITG_05832T0 and PITG_12161T0 and PITG_22313T0 and PITG_11935T0) or (PITG_12161T0)

6. L-glutamate 5-semialdehyde dehydratase (spontaneous)
   (S)-1-pyrroline-5-carboxylate + H+ + H2O ⇌ L-glutamate-5-semialdehyde  (cytosol)

7. L-Glutamine amidohydrolase
   L-glutamine + H2O → L-glutamate + ammonia + H+  (cytosol)
   Genes: PITG_05558T0

8. RXN-14903
   an electron-transfer quinone + L-proline → an electron-transfer quinol + H+ + (S)-1-pyrroline-5-carboxylate  (cytosol)
   Genes: PITG_01761T0

Genes: PITG_22069T0, PITG_04851T0, PITG_04857T0, PITG_05558T0, PITG_05832T0, PITG_12161T0, PITG_22313T0, PITG_02973T0, PITG_11935T0, predicted_SPRG_03863T0_vs_supercont1.26, predicted_Ecto_sp1_M_contig565_13438_1_vs_supercont1.26, predicted_F_mitchelliae_contig1076_622_1_vs_supercont1.26, predicted_Ecto_sp2_M_contig61_12902_1_vs_supercont1.26, predicted_S_rigidula_F_contig14204_1_2_vs_supercont1.26, predicted_S_fusiforme_g1101_t1_vs_supercont1.26, predicted_FRACYDRAFT_268473_vs_supercont1.26, predicted_PYU1_T011673_vs_supercont1.26, PITG_12053T0, PITG_09271T0, PITG_01761T0

Subsystem: L-citrulline biosynthesis